Pathway: RNA polymerase - Neisseria meningitidis MC58 (serogroup B)
KEGG pathway nme03020
Organism: Neisseria meningitidis MC58 (serogroup B) (Prokaryotes > Bacteria > Betaproteobacteria > Neisseria)
The steps and any description are KEGG's general ones. This genome's genes are matched to them by orthology.
Class: Genetic Information Processing > Transcription

Genes
  rpoB (NMB0132): DNA-directed RNA polymerase, beta subunit [K03043; EC 2.7.7.6]
  rpoC (NMB0133): DNA-directed RNA polymerase, beta' subunit [K03046; EC 2.7.7.6]
  rpoA (NMB0168): DNA-directed RNA polymerase, alpha subunit [K03040; EC 2.7.7.6]
  rpoZ (NMB1660): DNA-directed RNA polymerase, omega subunit [K03060; EC 2.7.7.6]
